Nitrogen metabolism - Listeria monocytogenes NE dc2014
KEGG pathway lmok00910
Organism: Listeria monocytogenes NE dc2014 (Prokaryotes > Bacteria > Bacilli > Listeria)
The steps and any description are KEGG's general ones. This genome's genes are matched to them by orthology.
Class: Metabolism > Energy metabolism

The biological process of the nitrogen cycle is a complex interplay among different microorganisms catalyzing different reactions, where nitrogen is found in various oxidation states ranging from +5 in nitrate to -3 in ammonia. The core nitrogen cycle involves four reduction pathways and two oxidation pathways. Nitrogen fixation is the process of reducing atmospheric molecular nitrogen to ammonia, a biologically useful reduced form incorporated into amino acids and other vital compounds. The ability of fixing atmospheric nitrogen by the nitrogenase enzyme complex is present in restricted prokaryotes (diazotrophs). The other reduction pathways are assimilatory nitrate reduction and dissimilatory nitrate reduction both for conversion to ammonia, and denitrification. Denitrification is a respiration in which nitrate or nitrite is reduced as a terminal electron acceptor under low oxygen or anoxic conditions, producing gaseous nitrogen compounds (N2, NO and N2O) to the atmosphere. The two oxidation pathways are nitrification and anaerobic ammonium oxidation (anammox). Nitrification is the oxidation of ammonia (NH3) with oxygen into nitrite followed by the oxidation of nitrite into nitrate. The first step is performed by ammonia-oxidizing microorganisms (e.g., Nitrosomonas and Nitrosococcus) and the second step by nitrite-oxidizing microorganisms (e.g., Nitrobacter). Anammox is a biochemical process of oxidizing ammonium (NH4+) into dinitrogen gas (N2) using nitrite as an electron acceptor. It occurs in the anammoxosome, a membrane bound compartment inside the cytoplasm, of anammox bacteria (e.g., Planctomycetes).

Reactions
  Carbamoyl phosphate => Carbamate. ATP + Carbamate <=> ADP + Carbamoyl phosphate (R01395, EC 2.7.2.2). Catalysed by carbamate kinase: CQ02_00250.
  Ammonia => L-Glutamine. ATP + L-Glutamate + Ammonia <=> ADP + Orthophosphate + L-Glutamine (R00253, EC 6.3.1.2). Catalysed by glutamine synthetase: CQ02_06690.
  L-Glutamate <=> Ammonia. L-Glutamate + NADP+ + H2O <=> 2-Oxoglutarate + Ammonia + NADPH + H+ (R00248, EC 1.4.1.13, 1.4.1.4). Catalysed by glutamate dehydrogenase (NADP+): CQ02_03030; glutamate synthase (NADPH) large chain: CQ02_09005; glutamate synthase (NADPH) small chain: CQ02_09000.
  L-Glutamine => L-Glutamate. 2 L-Glutamate + NADP+ <=> L-Glutamine + 2-Oxoglutarate + NADPH + H+ (R00114, EC 1.4.1.13). Catalysed by glutamate synthase (NADPH) large chain: CQ02_09005; glutamate synthase (NADPH) small chain: CQ02_09000.
  CO2 => HCO3-. HCO3- + H+ <=> CO2 + H2O (R10092, EC 4.2.1.1). Catalysed by carbonic anhydrase: CQ02_04230.
